Phenylalanine, tyrosine and tryptophan biosynthesis in Rhodopirellula baltica (strain SH1)
Subsystem of Path2Models BMID000000141800, a genome-scale metabolic model of Rhodopirellula baltica (strain SH1). It holds 29 reactions and 21 genes.
The model assigns no subsystems; reactions are grouped by the KEGG pathway of their KEGG reaction, so a group may be only a fragment of its pathway. Arrows are two-way because the pipeline did not curate directions.

1. L-serine hydro-lyase [adding 1-C-(indol-3-yl)glycerol 3-phosphate; L-tryptophan and glyceraldehyde-3-phosphate-forming] (MNXR5139_i), EC 4.2.1.20
   H2O + D-glyceraldehyde 3-phosphate + L-tryptophan zwitterion ⇌ L-serine + (1S,2R)-1-C-(indol-3-yl)glycerol 3-phosphate(2-)  (intracellular)
   Genes: RB10650 or RB5560
   KEGG R02722

2. (1S,2R)-1-C-(indol-3-yl)glycerol 3-phosphate D-glyceraldehyde-3-phosphate-lyase (MNXR5141_i), EC 4.1.2.8, 4.2.1.20
   indole + D-glyceraldehyde 3-phosphate ⇌ (1S,2R)-1-C-(indol-3-yl)glycerol 3-phosphate(2-)  (intracellular)
   Genes: RB5560
   KEGG R02340

3. 1-(2-Carboxyphenylamino)-1-deoxy-D-ribulose-5-phosphate carboxy-lyase(cyclizing) (MNXR3091_i), EC 4.1.1.48
   H(+) + 1-(2-carboxylatophenylamino)-1-deoxy-D-ribulose 5-phosphate(3-) ⇌ CO(2) + H2O + (1S,2R)-1-C-(indol-3-yl)glycerol 3-phosphate(2-)  (intracellular)
   Genes: RB10114
   KEGG R03508

4. prephenate hydro-lyase (decarboxylating; phenylpyruvate-forming) (MNXR4404_i), EC 1.3.1.12, 4.2.1.51, 4.2.1.91
   H(+) + prephenate ⇌ CO(2) + H2O + keto-phenylpyruvate  (intracellular)
   Genes: RB9107
   KEGG R01373

5. L-arogenate hydro-lyase (decarboxylating; L-phenylalanine-forming) (MNXR8552_i), EC 4.2.1.51, 4.2.1.91
   H(+) + L-arogenate(1-) ⇌ CO(2) + H2O + L-phenylalanine  (intracellular)
   Genes: RB9107
   KEGG R00691

6. Prephenate:NAD+ oxidoreductase(decarboxylating) (MNXR4402_i), EC 1.3.1.12, 1.3.1.43, 1.3.1.52
   prephenate + NAD(+) ⇌ NADH(2-) + CO(2) + 3-(4-hydroxyphenyl)pyruvate  (intracellular)
   Genes: RB5392
   KEGG R01728

7. L-tyrosine:2-oxoglutarate aminotransferase (MNXR32524_i), EC 2.6.1.1, 2.6.1.5, 2.6.1.57, 2.6.1.9
   2-oxoglutarate + L-tyrosine zwitterion ⇌ 3-(4-hydroxyphenyl)pyruvate + L-glutamate  (intracellular)
   Genes: RB12864 or RB7661
   KEGG R00734

8. Prephenate:NADP+ oxidoreductase(decarboxylating) (MNXR4403_i), EC 1.3.1.13, 1.3.1.43
   CO(2) + 3-(4-hydroxyphenyl)pyruvate + NADPH ⇌ NADP(+) + prephenate  (intracellular)
   Genes: RB5392
   KEGG R01730

9. Shikimate:NADP+ 3-oxidoreductase (MNXR55917_i), EC 1.1.1.25, 1.1.1.282
   H(+) + NADPH + 3-Dehydroshikimate ⇌ NADP(+) + shikimate  (intracellular)
   Genes: RB6488
   KEGG R02413

10. ATP:shikimate 3-phosphotransferase (MNXR4842_i), EC 2.7.1.71
   H(+) + 3-phosphoshikimate + ADP ⇌ ATP + shikimate  (intracellular)
   Genes: RB3471
   KEGG R02412

11. Shikimate:pyrroloquinoline-quinone 3-oxidoreductase (MNXR59365_i), EC 1.1.5.8, 1.1.99.25
   3-Dehydroshikimate + pyrroloquinoline quinol(3-) ⇌ pyrroloquinoline quinone + shikimate  (intracellular)
   Genes: RB6488
   KEGG R02415

12. shikimate:NAD+ 3-oxidoreductase (MNXR56274_i), EC 1.1.1.-, 1.1.1.25, 1.1.1.282
   H(+) + NADH(2-) + 3-Dehydroshikimate ⇌ shikimate + NAD(+)  (intracellular)
   Genes: RB6488
   KEGG R06847

13. L-phenylalanine:NAD+ oxidoreductase (deaminating) (MNXR7121_i), EC 1.4.1.20, 1.4.1.9
   H2O + NAD(+) + L-phenylalanine ⇌ H(+) + NADH(2-) + NH4(+) + keto-phenylpyruvate  (intracellular)
   Genes: RB12864 or RB7661
   KEGG R00688

14. chorismate pyruvate-lyase (amino-accepting; anthranilate-forming) (MNXR729_i), EC 4.1.3.27
   H(+) + anthranilate + H2O + pyruvate ⇌ NH4(+) + chorismate(2-)  (intracellular)
   Genes: RB3936 or RB6300 or RB7967
   KEGG R00985

15. 5-O-(1-Carboxyvinyl)-3-phosphoshikimate phosphate-lyase (chorismate-forming) (MNXR1160_i), EC 4.2.3.5
   chorismate(2-) + phosphate ⇌ 5-O-(1-carboxylatovinyl)-3-phosphonatoshikimate  (intracellular)
   Genes: RB6822
   KEGG R01714

16. Phosphoenolpyruvate:3-phosphoshikimate 5-O-(1-carboxyvinyl)-transferase (MNXR4464_i), EC 2.5.1.19
   3-phosphoshikimate + phosphoenolpyruvate ⇌ 5-O-(1-carboxylatovinyl)-3-phosphonatoshikimate + phosphate  (intracellular)
   Genes: RB2278
   KEGG R03460

17. Chorismate pyruvate-lyase (amino-accepting) (MNXR32743_i), EC 4.1.3.27
   H(+) + anthranilate + pyruvate + L-glutamate ⇌ chorismate(2-) + L-glutamine zwitterion  (intracellular)
   Genes: RB3936 or RB6300 or RB7967
   KEGG R00986

18. Chorismate pyruvatemutase (MNXR1159_i), EC 5.4.99.5
   chorismate(2-) ⇌ prephenate  (intracellular)
   Genes: RB8741 or RB9107
   KEGG R01715

19. L-Phenylalanine:oxygen oxidoreductase (deaminating) (MNXR10200_i), EC 1.4.3.2
   H2O + dioxygen + L-phenylalanine ⇌ NH4(+) + keto-phenylpyruvate + hydrogen peroxide  (intracellular)
   Genes: RB12864 or RB7661
   KEGG R00689

20. L-Tyrosine:oxygen oxidoreductase (deaminating) (MNXR14134_i), EC 1.4.3.2
   H(+) + H2O + dioxygen + L-tyrosine zwitterion ⇌ H(+) + NH4(+) + 3-(4-hydroxyphenyl)pyruvate + hydrogen peroxide  (intracellular)
   Genes: RB12864 or RB7661
   KEGG R00729

21. L-tyrosine:pyruvate aminotransferase (MNXR18726_i), EC 2.6.1.58
   pyruvate + L-tyrosine zwitterion ⇌ 3-(4-hydroxyphenyl)pyruvate + L-alanine zwitterion  (intracellular)
   Genes: RB12864 or RB7661
   KEGG R09254

22. L-phenylalanine:pyruvate aminotransferase (MNXR8072_i), EC 2.6.1.58
   pyruvate + L-phenylalanine ⇌ keto-phenylpyruvate + L-alanine zwitterion  (intracellular)
   Genes: RB12864 or RB7661
   KEGG R00692

23. L-Phenylalanine:2-oxoglutarate aminotransferase (MNXR32168_i), EC 2.6.1.1, 2.6.1.24, 2.6.1.42, 2.6.1.5, 2.6.1.57, 2.6.1.58, 2.6.1.60, 2.6.1.7, 2.6.1.9
   2-oxoglutarate + L-phenylalanine ⇌ keto-phenylpyruvate + L-glutamate  (intracellular)
   Genes: RB7661 or RB12864
   KEGG R00694

24. L-serine hydro-lyase (adding indole; L-tryptophan-forming) (MNXR5140_i), EC 4.2.1.122, 4.2.1.20
   H2O + L-tryptophan zwitterion ⇌ indole + L-serine  (intracellular)
   Genes: RB10650 or RB5560
   KEGG R00674

25. Phosphoenolpyruvate:D-erythrose-4-phosphate C-(1-carboxyvinyl)transferase (phosphate hydrolysing, 2-carboxy-2-oxoethyl-forming) (MNXR1486_i), EC 2.5.1.54, 4.1.2.15
   H2O + D-erythrose 4-phosphate(2-) + phosphoenolpyruvate ⇌ 7-phospho-2-dehydro-3-deoxy-D-arabino-heptonate + phosphate  (intracellular)
   Genes: RB12510 or RB7096
   KEGG R01826

26. 2-Dehydro-3-deoxy-D-arabino-heptonate 7-phosphate phosphate-lyase (cyclyzing) (MNXR1594_i), EC 4.2.3.4, 4.6.1.3
   (-)-3-dehydroquinate + phosphate ⇌ 7-phospho-2-dehydro-3-deoxy-D-arabino-heptonate  (intracellular)
   Genes: RB1898 or RB6147
   KEGG R03083

27. N-(5-Phospho-D-ribosyl)anthranilate:pyrophosphate phosphoribosyl-transferase (MNXR55047_i), EC 2.4.2.18
   anthranilate + 5-phosphoribosyl diphosphate ⇌ diphosphate(3-) + N-(5-phosphonato-beta-D-ribosyl)anthranilate  (intracellular)
   Genes: RB410
   KEGG R01073

28. N-(5-Phospho-beta-D-ribosyl)anthranilate ketol-isomerase (MNXR4422_i), EC 5.3.1.24
   N-(5-phosphonato-beta-D-ribosyl)anthranilate ⇌ 1-(2-carboxylatophenylamino)-1-deoxy-D-ribulose 5-phosphate(3-)  (intracellular)
   Genes: RB8913
   KEGG R03509

29. 3-Dehydroquinate hydro-lyase (MNXR55233_i), EC 4.2.1.10
   H2O + 3-Dehydroshikimate ⇌ (-)-3-dehydroquinate  (intracellular)
   Genes: RB6488
   KEGG R03084

Genes: RB10650, RB5560, RB12864, RB7661, RB12510, RB7096, RB6822, RB10114, RB8913, RB410, RB3936, RB6300, RB7967, RB8741, RB9107, RB5392, RB2278, RB3471, RB6488, RB1898, RB6147